Fructose and mannose metabolism - Achromobacter sp. ES-001
KEGG pathway acha00051
Organism: Achromobacter sp. ES-001 (Prokaryotes > Bacteria > Betaproteobacteria > Achromobacter)
The steps and any description are KEGG's general ones. This genome's genes are matched to them by orthology.
Class: Metabolism > Carbohydrate metabolism

GDP-Man biosynthesis, Fru-6P => GDP-Man (module M01000, complete in this genome)
1) D-Fructose 6-phosphate <=> D-Mannose 6-phosphate. D-Mannose 6-phosphate <=> D-Fructose 6-phosphate (R00772, EC 5.3.1.8). Catalysed by mannose-1-phosphate guanylyltransferase / mannose-6-phosphate isomerase: KYT87_18865.
2) D-Mannose 6-phosphate <=> D-Mannose 1-phosphate (R01818, EC 5.4.2.8). Catalysed by phosphomannomutase / phosphoglucomutase: KYT87_18840, KYT87_25245.
3) D-Mannose 1-phosphate => GDP-mannose. GTP + D-Mannose 1-phosphate <=> Diphosphate + GDP-mannose (R00885, EC 2.7.7.13). Catalysed by mannose-1-phosphate guanylyltransferase / mannose-6-phosphate isomerase: KYT87_18865.

GDP-L-Fuc biosynthesis, GDP-Man => GDP-L-Fuc (module M01016, complete in this genome)
1) GDP-mannose => GDP-4-dehydro-6-deoxy-D-mannose. GDP-mannose <=> GDP-4-dehydro-6-deoxy-D-mannose + H2O (R00888, EC 4.2.1.47). Catalysed by GDPmannose 4,6-dehydratase: gmd (KYT87_18875).
2) GDP-4-dehydro-6-deoxy-D-mannose => GDP-L-fucose. GDP-L-fucose + NADP+ <=> GDP-4-dehydro-6-deoxy-D-mannose + NADPH + H+ (R05692, EC 1.1.1.271). Catalysed by GDP-L-fucose synthase: KYT87_18880.

Further reactions
D-Fructose 1,6-bisphosphate => D-Fructose 6-phosphate. D-Fructose 1,6-bisphosphate + H2O <=> D-Fructose 6-phosphate + Orthophosphate (R00762, EC 3.1.3.11). Catalysed by fructose-1,6-bisphosphatase I: KYT87_08135.
D-Fructose 1,6-bisphosphate <=> D-Glyceraldehyde 3-phosphate. D-Fructose 1,6-bisphosphate <=> Glycerone phosphate + D-Glyceraldehyde 3-phosphate (R01068, EC 4.1.2.13). Catalysed by fructose-bisphosphate aldolase, class II: fba (KYT87_22650).
D-Glyceraldehyde 3-phosphate <=> Glycerone phosphate (R01015, EC 5.3.1.1). Catalysed by triosephosphate isomerase (TIM): tpiA (KYT87_05815).
D-Fructose 1-phosphate <=> Glycerone phosphate + D-Glyceraldehyde (R02568, EC 4.1.2.13). Catalysed by fructose-bisphosphate aldolase, class II: fba.
D-Mannose => D-Mannose 6-phosphate. Protein N(pi)-phospho-L-histidine + D-Mannose <=> Protein histidine + D-Mannose 6-phosphate (R02630, EC 2.7.1.191). Catalysed by mannose PTS system EIIA component: KYT87_09880.
L-Fuculose 1-phosphate => (S)-Lactaldehyde + Glycerone phosphate. L-Fuculose 1-phosphate <=> Glycerone phosphate + (S)-Lactaldehyde (R02262, EC 4.1.2.17). Catalysed by L-fuculose-phosphate aldolase: KYT87_10425, KYT87_20075, KYT87_24560.
2-Dehydro-3-deoxy-L-fuconate => 2,4-Diketo-3-deoxy-L-fuconate. 2-Dehydro-3-deoxy-L-fuconate + NAD+ <=> 2,4-Diketo-3-deoxy-L-fuconate + NADH + H+ (R10690, EC 1.1.1.434). Catalysed by 2-dehydro-3-deoxy-L-fuconate 4-dehydrogenase: KYT87_24920.

Modules complete in this genome
GDP-L-Fuc biosynthesis, GDP-Man => GDP-L-Fuc (M01016)
GDP-Man biosynthesis, Fru-6P => GDP-Man (M01000)
